CFT073 (PaulineGHG/aucomana): D-galactosamine and N-acetyl-D-galactosamine degradation
Organism: an organism or community that the file does not name
4 reactions and 9 genes.

reaction | equation | compartment | EC | gene rule | PMID
3.5.1.80-RXN: N-acetylglucosamine-6-phosphate deacetylase | H2O + N-acetyl-D-galactosamine 6-phosphate => D-galactosamine 6-phosphate + acetate | cytosol | - | (c0752) or (c3892) | -
RXN-13548: Putative tagatose-6-phosphate ketose/aldose isomerase | D-galactosamine 6-phosphate + H2O => D-tagatofuranose 6-phosphate + ammonium | cytosol | - | c3893 | -
TAGAKIN-RXN: Putative tagatose 6-phosphate kinase agaZ | D-tagatofuranose 6-phosphate + ATP => H+ + D-tagatofuranose 1,6-bisphosphate + ADP | cytosol | - | (c3887) or (c2620) | -
TAGAALDOL-RXN: Tagatose-bisphosphate aldolase gatY | D-tagatofuranose 1,6-bisphosphate => glycerone phosphate + D-glyceraldehyde 3-phosphate | cytosol | - | (c4018 and c2621) or (c3887) or (c2620) or (c3894) or (c4018) or (c4827) or (c2621) | -